Vitamin B12 metabolism in Streptococcus agalactiae LMG 15092
Subsystem of AGORA2 Streptococcus agalactiae LMG 15092, a genome-scale metabolic model of Streptococcus agalactiae LMG 15092, version 2.01. It holds 10 reactions.

- ATP + Cobinamide + proton <-> Adenosyl cobinamide + triphosphate(5-) in the cytosol. Cobinamide adenyltransferase (EC 2.5.1.17), no gene assigned.
- Adenosyl cobinamide + GTP -> Adenosyl cobinamide phosphate + GDP + proton in the cytosol. Adenosyl cobinamide kinase (GTP) (EC 2.7.1.156), no gene assigned.
- Adenosyl cobinamide phosphate + GTP + proton -> Adenosine-GDP-cobinamide + Diphosphate in the cytosol. Adenosyl cobinamide phosphate guanyltransferase (EC 2.7.1.156), no gene assigned.
- Adenosine-GDP-cobinamide + N1-(alpha-D-ribosyl)-5,6-dimethylbenzimidazole -> Adenosylcobalamin + GMP + proton in the cytosol. Adenosylcobalamin 5-phosphate synthase (EC 3.1.3.73), no gene assigned.
- 2 S-Adenosyl-L-methionine + Coproporphyrinogen III -> 2 Carbon dioxide + 2 5-Deoxyadenosine + 2 L-methionine + Protoporphyrinogen IX in the cytosol. Oxygen Independent coproporphyrinogen-III oxidase (EC 1.3.99.22), no gene assigned.
- 3 Fumarate + Protoporphyrinogen IX -> Protoporphyrin + 3 Succinate in the cytosol. protoporphyrinogen oxidase (anaerobic) (EC 1.3.3.4), no gene assigned.
- N1-(5-Phospho-alpha-D-ribosyl)-5,6-dimethylbenzimidazole + Water -> hydrogenphosphate + N1-(alpha-D-ribosyl)-5,6-dimethylbenzimidazole in the cytosol. alpha-ribazole 5-phosphate phosphatase (EC 3.1.3.-), no gene assigned.
- 2 S-Adenosyl-L-methionine + Uroporphyrinogen III -> 2 S-Adenosyl-L-homocysteine + dihydrosirohydrochlorin + proton in the cytosol. uroporphyrinogen methyltransferase (EC 2.1.1.107), no gene assigned.
- dihydrosirohydrochlorin + Nicotinamide adenine dinucleotide -> proton + Nicotinamide adenine dinucleotide - reduced + sirohydrochlorin in the cytosol. sirohydrochlorin dehydrogenase (NAD) (EC 1.3.1.76, 2.1.1.107), no gene assigned.
- Fe2+ + sirohydrochlorin -> 3 proton + Siroheme in the cytosol. sirohydrochlorin ferrochelatase (EC 2.1.1.107, 1.3.1.76, 4.99.1.4), no gene assigned.